Exchange and demand reactions in an organism or community that the file does not name
Subsystem of LF_bin_15_pep (JianfengLiu1/Biohydrogen_GEMs_iMeta), a genome-scale metabolic model of an organism or community that the file does not name. It holds 8 reactions.

Boundary reactions, extracellular space, both ways: 2-Oxobutanoate; Acetoacetate; N-Acetyl-D-glucosamine 1-phosphate; Myo-Inositol; Propanoyl phosphate; Alpha,alpha'-Trehalose 6-phosphate.

Boundary reactions, cytosol, leaves the system: Aminoacetaldehyde; Siroheme.